N-glycan degradation in Escherichia coli 541 15
Subsystem of AGORA2 Escherichia coli 541 15, a genome-scale metabolic model of Escherichia coli 541 15, version 2.01. It holds 7 reactions and 7 genes.

reaction | equation | compartment | EC | gene rule | PMID
CMP-N-acetylneuraminate:alpha-N-acetylneuraminyl-2,3-beta-D-galactoside alpha-2,8-N-acetylneuraminyltransferase | CMP-N-acetyl-beta-neuraminate(2-) + alpha-N-acetylneuraminosyl-(2->3)-beta-D-galactosyl-(1->4)-beta-D-glucosylceramide(1-) ⇌ CMP + GD3 + H+ | cytosol | - | EC54115_RS15020 or WP_000347235.1 | -
CMP-N-acetylneuraminate:alpha-N-acetylneuraminyl-2,3-beta-D-galactoside alpha-2,8-N-acetylneuraminyltransferase | alpha-N-Acetylneuraminyl-2,3-beta-D-galactosyl-R + CMP-N-acetyl-beta-neuraminate(2-) ⇌ alpha-N-Acetylneuraminyl-2,8-alpha-N-acetylneuraminyl-2,3-beta-D- galactosyl-R + CMP + H+ | cytosol | - | EC54115_RS15020 or WP_000347235.1 | -
Acylneuraminyl hydrolase | N-acetylneuraminate + GT1b ⇌ GQ1 + H2O | cytosol | - | WP_000871509.1 | -
Acylneuraminyl hydrolase | N-acetylneuraminate + D-galactosyl-N-acylsphingosine + H+ ⇌ N-Acetylneuraminyl-Galactosylceramide + H2O | cytosol | - | WP_000871509.1 | -
beta-L-galactose-1-phosphate phosphohydrolase | D-galactopyranose 1-phosphate + H2O ⇌ L-Galactose + phosphate | cytosol | - | WP_001299673.1 | -
D-Galactosyl-N-acetyl-D-galactosaminyl-(N-acetylneuraminyl)-D- galactosyl-D-glucosylceramide galactohydrolase | ganglioside GM1 + H2O ⇌ N-Acetyl-D-galactosaminyl-1,4-beta-N-acetylneuraminyl-2,3-alpha-D- galactosyl-1,4-beta-D-glucosylceramide + D-Galactose | cytosol | - | EC54115_RS14485 | -
UDP-alpha-D-galactose:D-galactosyl-(1->4)-beta-D-glucosyl-R 3-beta-galactosyltransferase | D-Galactosyl-1,4-beta-D-glucosyl-R + UDP-D-galactose(2-) ⇌ D-Galactosyl-1,3-beta-D-galactosyl-1,4-beta-D-glucosyl-R + H+ + UDP | cytosol | - | EC54115_RS21655 or WP_000139667.1 | -